Tryptophan metabolism in Enterococcus faecium LCT EF128
Subsystem of AGORA2 Enterococcus faecium LCT EF128, a genome-scale metabolic model of Enterococcus faecium LCT EF128, version 2.01. It holds 4 reactions and 3 genes.

- 2 Acetyl-CoA ⇌ Acetoacetyl-CoA + CoA in the cytosol. Acetyl Coenzyme A C-Acetyltransferase (EC 2.3.1.9), no gene assigned.
- 5-(beta-Formylethyl)-4,6-dihydroxypicolinate + H2O + NADP+ ⇌ 5-(beta-Carboxyethyl)-4,6-dihydroxypicolinate + 2 H+ + NADPH in the cytosol. 5-(2-Formylethyl)-4,6-dihydroxypicolinate: NADP+ Oxidoreductase, encoded by E6A31_RS02070 [WP_002286873.1] or Y7G_RS0102300.
- 5-(beta-Formylethyl)-4,6-dihydroxypicolinate + H2O + NAD+ ⇌ 5-(beta-Carboxyethyl)-4,6-dihydroxypicolinate + 2 H+ + NADH in the cytosol. 5-(2-Formylethyl)-4,6-dihydroxypicolinate: NAD+ Oxidoreductase, encoded by E6A31_RS02070 [WP_002286873.1] or Y7G_RS0102300.
- 2 3-hydroxyanthranilate + 4 O2 → Cinnavalininate + 2 Hydrogen peroxide + 4 H+ + 2 superoxide in the cytosol. Catalase (EC 1.11.1.6), encoded by Y7G_RS0102510.

Genes: E6A31_RS02070, Y7G_RS0102300, Y7G_RS0102510